Glycolysis / Gluconeogenesis in Escherichia coli (genome 562.46712)
Subsystem of BiGGr 562_46712, a genome-scale metabolic model of Escherichia coli (genome 562.46712). It holds 18 reactions and 32 genes.
The model file names no subsystems; reactions are grouped by the subsystem or pathway that their identifiers have in BiGG, VMH, KEGG or MetaCyc, so a group may be only a fragment of its pathway.

1. Glucose-1-phosphatase (G1PP), EC 3.1.3.10
   D-glucopyranose 1-phosphate(2-) + water -> D-glucopyranose + hydrogenphosphate  (cytosol)
   Genes: HACGFLCL_01617 or HACGFLCL_05365 or HACGFLCL_00048

2. hexokinase (D-glucose:ATP) (HEX1), EC 2.7.1.1, 2.7.1.2
   ATP(4-) + D-glucopyranose -> ADP(3-) + D-glucopyranose 6-phosphate(2-) + hydron  (cytosol)
   Genes: HACGFLCL_01449
   Rhea 17825

3. pyruvate kinase (PYK), EC 2.7.1.40
   ADP(3-) + hydron + phosphonatoenolpyruvate -> ATP(4-) + pyruvate  (cytosol)
   Genes: HACGFLCL_02307 or HACGFLCL_02492
   Rhea 18157

4. glucose-1-phosphate adenylyltransferase (GLGC), EC 2.7.7.27
   ATP(4-) + D-glucopyranose 1-phosphate(2-) + hydron -> ADP alpha-D-glucoside(2-) + diphosphate(3-)  (cytosol)
   Genes: HACGFLCL_00406

5. phosphoenolpyruvate synthase (PPS), EC 2.7.9.2
   ATP(4-) + water + pyruvate -> adenosine 5'-monophosphate(2-) + 2 hydron + phosphonatoenolpyruvate + hydrogenphosphate  (cytosol)
   Genes: HACGFLCL_02465
   Rhea 11364

6. glyceraldehyde-3-phosphate dehydrogenase (GAPD), EC 1.2.1.12, 1.2.1.59
   glyceraldehyde 3-phosphate(2-) + NAD(1-) + hydrogenphosphate <-> 3-phosphonato-D-glyceroyl phosphate(4-) + hydron + NADH(2-)  (cytosol)
   Genes: HACGFLCL_02385 or HACGFLCL_02928

7. phosphoglycerate kinase (PGK), EC 2.7.2.3
   3-phosphonato-D-glycerate(3-) + ATP(4-) <-> 3-phosphonato-D-glyceroyl phosphate(4-) + ADP(3-)  (cytosol)
   Genes: HACGFLCL_00886
   Rhea 14801

8. enolase (ENO), EC 4.2.1.11
   2-phosphonato-D-glycerate(3-) <-> water + phosphonatoenolpyruvate  (cytosol)
   Genes: HACGFLCL_01055
   Rhea 10164

9. phosphofructokinase (PFK), EC 2.7.1.11
   ATP(4-) + beta-D-fructofuranose 6-phosphate(2-) -> ADP(3-) + beta-D-fructofuranose 1,6-bisphosphate(4-) + hydron  (cytosol)
   Genes: HACGFLCL_05329 or HACGFLCL_02445
   Rhea 16109

10. fructose-bisphosphatase (FBP), EC 3.1.3.11
   beta-D-fructofuranose 1,6-bisphosphate(4-) + water -> beta-D-fructofuranose 6-phosphate(2-) + hydrogenphosphate  (cytosol)
   Genes: HACGFLCL_04977 or HACGFLCL_05320 or HACGFLCL_00877 or HACGFLCL_00048
   Rhea 11064

11. glucose-6-phosphate isomerase (PGI), EC 5.3.1.9
   D-glucopyranose 6-phosphate(2-) <-> beta-D-fructofuranose 6-phosphate(2-)  (cytosol)
   Genes: HACGFLCL_05206

12. fructose 6-phosphate aldolase (F6PA), EC 4.1.2
   beta-D-fructofuranose 6-phosphate(2-) <-> dihydroxyacetone + glyceraldehyde 3-phosphate(2-)  (cytosol)
   Genes: HACGFLCL_03875 or HACGFLCL_05293

13. fructose-bisphosphate aldolase (FBA), EC 4.1.2.13
   beta-D-fructofuranose 1,6-bisphosphate(4-) <-> glycerone phosphate(2-) + glyceraldehyde 3-phosphate(2-)  (cytosol)
   Genes: HACGFLCL_00887 or HACGFLCL_01889

14. triose-phosphate isomerase (TPI), EC 5.3.1.1
   glycerone phosphate(2-) <-> glyceraldehyde 3-phosphate(2-)  (cytosol)
   Genes: HACGFLCL_05326

15. pyruvate dehydrogenase (PDH), EC 1.2.1, 1.2.1.51, 1.2.4.1
   coenzyme A(4-) + NAD(1-) + pyruvate -> acetyl-CoA(4-) + carbon dioxide + NADH(2-)  (cytosol)
   Genes: HACGFLCL_04707 and HACGFLCL_04706 and HACGFLCL_04708
   Rhea 28042

16. glucose-6-phosphate phosphatase (G6PP), EC 3.1.3.58, 3.1.3.9
   D-glucopyranose 6-phosphate(2-) + water -> D-glucopyranose + hydrogenphosphate  (cytosol)
   Genes: HACGFLCL_03879 or HACGFLCL_05424 or HACGFLCL_01617
   Rhea 16689

17. Glucose-1-phosphatase (G1PPpp), EC 3.1.3.10
   D-glucopyranose 1-phosphate(2-) + water -> D-glucopyranose + hydrogenphosphate  (periplasm)
   Genes: HACGFLCL_03627 or HACGFLCL_04360

18. phosphoglycerate mutase (PGM), EC 5.4.2.1, 5.4.2.11, 5.4.2.12
   2-phosphonato-D-glycerate(3-) <-> 3-phosphonato-D-glycerate(3-)  (cytosol)
   Genes: HACGFLCL_03994 or HACGFLCL_00184
   Rhea 15901